BiGGr 562_61488: Reactions with no subsystem (part 1 of 4)
Organism: Escherichia coli (genome 562.61488)
578 reactions and 246 genes.

reaction | equation | compartment | EC | gene rule | PMID
__Ecoli_panGEMs__GLCS1: Glycogen synthase (ADPGlc) | ADP alpha-D-glucoside(2-) → ADP(3-) + Glycogen + hydron | cytosol | - | EEGBOGML_04698 | -
__Ecoli_panGEMs__GLCP: Glycogen phosphorylase | Glycogen + phosphate → D-glucopyranose 1-phosphate(2-) | cytosol | - | EEGBOGML_04697 or EEGBOGML_04685 | -
__Ecoli_panGEMs__MLTP3: Maltodextrin phosphorylase (maltoheptaose) | Maltoheptaose + phosphate ⇌ D-glucopyranose 1-phosphate(2-) + Maltohexaose | cytosol | - | EEGBOGML_04685 | -
__Ecoli_panGEMs__MLTP2: Maltodextrin phosphorylase (maltohexaose) | Maltohexaose + phosphate ⇌ D-glucopyranose 1-phosphate(2-) + Maltopentaose | cytosol | - | EEGBOGML_04685 | -
__Ecoli_panGEMs__MLTG3: Maltodextrin glucosidase (maltopentaose) | H2O + Maltopentaose → D-glucopyranose + Maltotetraose | cytosol | - | EEGBOGML_01160 | -
__Ecoli_panGEMs__MLTG2: Maltodextrin glucosidase (maltotetraose) | H2O + Maltotetraose → D-glucopyranose + Maltotriose | cytosol | - | EEGBOGML_01160 | -
__Ecoli_panGEMs__MLTG1: Maltodextrin glucosidase (maltotriose) | H2O + Maltotriose → D-glucopyranose + maltose | cytosol | - | EEGBOGML_01160 | -
__Ecoli_panGEMs__AMALT3: Amylomaltase (maltopentaose) | maltose + Maltopentaose → D-glucopyranose + Maltohexaose | cytosol | - | EEGBOGML_04684 | -
__Ecoli_panGEMs__MLTG4: Maltodextrin glucosidase (maltohexaose) | H2O + Maltohexaose → D-glucopyranose + Maltopentaose | cytosol | - | EEGBOGML_01160 | -
__Ecoli_panGEMs__MLTP1: Maltodextrin phosphorylase (maltopentaose) | Maltopentaose + phosphate ⇌ D-glucopyranose 1-phosphate(2-) + Maltotetraose | cytosol | - | EEGBOGML_04685 | -
__Ecoli_panGEMs__AMALT2: Amylomaltase (maltotetraose) | maltose + Maltotetraose → D-glucopyranose + Maltopentaose | cytosol | - | EEGBOGML_04684 | -
__Ecoli_panGEMs__AMALT4: Amylomaltase (maltohexaose) | maltose + Maltohexaose → D-glucopyranose + Maltoheptaose | cytosol | - | EEGBOGML_04684 | -
__Ecoli_panGEMs__MLTG5: Maltodextrin glucosidase (maltoheptaose) | H2O + Maltoheptaose → D-glucopyranose + Maltohexaose | cytosol | - | EEGBOGML_01160 | -
__Ecoli_panGEMs__AMALT1: Amylomaltase (maltotriose) | maltose + Maltotriose → D-glucopyranose + Maltotetraose | cytosol | - | EEGBOGML_04684 | -
__Ecoli_panGEMs__GLBRAN2: 1,4-alpha-glucan branching enzyme (glycogen -> bglycogen) | Glycogen → Branching glycogen | cytosol | - | EEGBOGML_04701 | -
__Ecoli_panGEMs__GLCP2: Glycogen phosphorylase | Branching glycogen + phosphate → D-glucopyranose 1-phosphate(2-) | cytosol | - | EEGBOGML_04685 or EEGBOGML_04697 | -
__Ecoli_panGEMs__GLBRAN2:2: 1,4-alpha-glucan branching enzyme (glycogen -> bglycogen) | Branching glycogen → Glycogen | cytosol | - | EEGBOGML_04700 | -
__Ecoli_panGEMs__BIOMASS_Ec_iML1515_WT_75p37M: Biomass reaction | 0.000223 (6R)-10-formyltetrahydrofolate(2-) [cytosol] + 0.000223 2-demethylmenaquinol-8 [cytosol] + 2.5e-05 di-mu-sulfido-diiron(2+) [cytosol] + 0.000248 tetra-mu3-sulfido-tetrairon(2+) [cytosol] + 0.000223 5-Methyltetrahydrofolate [cytosol] + 0.000279 acetyl-CoA(4-) [cytosol] + 0.000223 cobamamide [cytosol] + 0.499149 L-alanine [cytosol] + 0.000223 (S)-S-adenosyl-L-methionine [cytosol] + 0.28742 L-argininium(1+) [cytosol] + 0.234232 L-asparagine [cytosol] + 0.234232 L-aspartate(1-) [cytosol] + 75.5522 ATP(4-) [cytosol] + 2e-06 biotinate [cytosol] + 0.004952 calcium(2+) [cytosol] + 0.000223 chorismate(2-) [cytosol] + 0.004952 chloride [cytosol] + 0.002944 Cardiolipin (tetrahexadecanoyl, n-C16:0) [periplasm] + 0.00229 Cardiolipin (tetrahexadec-9-enoyl, n-C16:1) [periplasm] + 0.00118 Cardiolipin (tetraoctadec-11-enoyl, n-C18:1) [periplasm] + 0.000168 coenzyme A(4-) [cytosol] + 2.4e-05 cobalt(2+) [cytosol] + 0.008151 Core oligosaccharide lipid A [extracellular space] + 0.129799 CTP(4-) [cytosol] + 0.000674 copper(2+) [cytosol] + 0.088988 L-cysteine zwitterion [cytosol] + 0.024805 dATP(4-) [cytosol] + 0.025612 dCTP(4-) [cytosol] + 0.025612 dGTP(4-) [cytosol] + 0.024805 dTTP(4-) [cytosol] + 0.000223 enterobactin [cytosol] + 0.000223 FAD [cytosol] + 0.006388 iron(2+) [cytosol] + 0.007428 iron(3+) [cytosol] + 0.255712 L-glutamine [cytosol] + 0.255712 L-glutamate(1-) [cytosol] + 0.595297 glycine [cytosol] + 0.154187 Glycogen [cytosol] + 0.000223 glutathionate(1-) [cytosol] + 0.209121 GTP(4-) [cytosol] + 70.0288 H2O [cytosol] + 0.000223 ferroheme o(2-) [cytosol] + 0.092056 L-histidine zwitterion [cytosol] + 0.282306 L-isoleucine zwitterion [cytosol] + 0.18569 potassium(1+) [cytosol] + 0.437778 L-leucine zwitterion [cytosol] + 3e-06 Lipoate (protein bound) [cytosol] + 0.333448 L-lysinium(1+) [cytosol] + 3.1e-05 malonyl-CoA(5-) [cytosol] + 0.149336 L-methionine [cytosol] + 0.008253 magnesium(2+) [cytosol] + 0.000223 (6R)-5,10-methylenetetrahydrofolate(2-) [cytosol] + 0.000658 manganese(2+) [cytosol] + 7e-06 molybdate [cytosol] + 7e-06 Molybdopterin cytosine dinucleotide [cytosol] + 7e-06 Molybdopterin guanine dinucleotide [cytosol] + 0.000223 menaquinol-8 [cytosol] + 0.001345 Two linked disacharide tripeptide murein units (uncrosslinked, middle of chain) [periplasm] + 0.000605 Two disacharide linked murein units, tripeptide crosslinked tetrapeptide (A2pm->D-ala) (middle of chain) [periplasm] + 0.005381 Two linked disacharide tetrapeptide murein units (uncrosslinked, middle of chain) [periplasm] + 0.005448 Two disacharide linked murein units, tetrapeptide corsslinked tetrapeptide (A2pm->D-ala) (middle of chain) [periplasm] + 0.000673 Three disacharide linked murein units (tetrapeptide crosslinked tetrapeptide (A2pm->D-ala) & tetrapeptide corsslinked tetrapeptide (A2pm->D-ala)) (middle of chain) [periplasm] + 0.001787 NAD(1-) [cytosol] + 4.5e-05 NADH(2-) [cytosol] + 0.000112 NADP(3-) [cytosol] + 0.000335 NADPH(4-) [cytosol] + 0.012379 ammonium [cytosol] + 0.000307 nickel(2+) [cytosol] + 0.044164 1,2-dihexadecanoyl-sn-glycero-3-phosphoethanolamine zwitterion [periplasm] + 0.03435 Phosphatidylethanolamine (dihexadec-9enoyl, n-C16:1) [periplasm] + 0.017704 Phosphatidylethanolamine (dioctadec-11-enoyl, n-C18:1) [periplasm] + 0.010599 Phosphatidylglycerol (dihexadecanoyl, n-C16:0) [periplasm] + 0.008244 Phosphatidylglycerol (dihexadec-9-enoyl, n-C16:1) [periplasm] + 0.004249 Phosphatidylglycerol (dioctadec-11-enoyl, n-C18:1) [periplasm] + 0.180021 L-phenylalanine zwitterion [cytosol] + 0.000223 ferroheme b(2-) [cytosol] + 0.214798 L-proline [cytosol] + 0.03327 1,4-butanediammonium [cytosol] + 0.000223 pyridoxal 5'-phosphate(2-) [cytosol] + 0.000223 ubiquinol-8 [cytosol] + 0.000223 riboflavin [cytosol] + 0.209684 L-serine [cytosol] + 0.000223 siroheme(8-) [cytosol] + 0.004126 sulfate [cytosol] + 0.006744 spermidine(3+) [cytosol] + 9.8e-05 succinyl-CoA(5-) [cytosol] + 0.000223 (6S)-5,6,7,8-tetrahydrofolate(2-) [cytosol] + 0.000223 thiamine(1+) diphosphate(3-) [cytosol] + 0.246506 L-threonine zwitterion [cytosol] + 0.055234 L-tryptophan zwitterion [cytosol] + 0.133993 L-tyrosine [cytosol] + 5.5e-05 ditrans,polycis-undecaprenyl diphosphate(3-) [cytosol] + 0.140101 UTP(4-) [cytosol] + 0.411184 L-valine zwitterion [cytosol] + 0.000324 zinc(2+) [cytosol] → 75.3772 ADP(3-) [cytosol] + 75.3772 hydron [cytosol] + 75.3732 phosphate [cytosol] + 0.749831 diphosphate(3-) [cytosol] | several | - | - | -
__Ecoli_panGEMs__RNDR1: Ribonucleoside-diphosphate reductase (ADP) | ADP(3-) + Reduced thioredoxin → dADP(3-) + H2O + Oxidized thioredoxin | cytosol | - | (EEGBOGML_03698 and EEGBOGML_03355 and EEGBOGML_03356) or (EEGBOGML_00054 and EEGBOGML_03355 and EEGBOGML_03356) | -
__Ecoli_panGEMs__TRDR: Thioredoxin reductase (NADPH) | hydron + NADPH(4-) + Oxidized thioredoxin → NADP(3-) + Reduced thioredoxin | cytosol | - | (EEGBOGML_03215 and EEGBOGML_00054) or (EEGBOGML_03698 and EEGBOGML_03215) | -
__Ecoli_panGEMs__RNDR3: Ribonucleoside-diphosphate reductase (CDP) | CDP(3-) + Reduced thioredoxin → dCDP(3-) + H2O + Oxidized thioredoxin | cytosol | - | (EEGBOGML_00054 and EEGBOGML_03355 and EEGBOGML_03356) or (EEGBOGML_03698 and EEGBOGML_03355 and EEGBOGML_03356) | -
__Ecoli_panGEMs__RNDR4: Ribonucleoside-diphosphate reductase (UDP) | Reduced thioredoxin + UDP(3-) → dUDP(3-) + H2O + Oxidized thioredoxin | cytosol | - | (EEGBOGML_00054 and EEGBOGML_03355 and EEGBOGML_03356) or (EEGBOGML_03355 and EEGBOGML_03356 and EEGBOGML_03698) | -
__Ecoli_panGEMs__PAPSR: Phosphoadenylyl-sulfate reductase (thioredoxin) | 3'-phosphonato-5'-adenylyl sulfate(4-) + Reduced thioredoxin → 2 hydron + adenosine 3',5'-bismonophosphate(4-) + sulfite + Oxidized thioredoxin | cytosol | - | (EEGBOGML_03698 and EEGBOGML_03729) or (EEGBOGML_00054 and EEGBOGML_03729) | -
__Ecoli_panGEMs__FMNAT: FMN adenylyltransferase | ATP(4-) + FMN + hydron → FAD + diphosphate(3-) | cytosol | - | EEGBOGML_00781 | -
__Ecoli_panGEMs__GLUTRR: Glutamyl-tRNA reductase | L-Glutamyl-tRNA(Glu) + hydron + NADPH(4-) → (S)-4-amino-5-oxopentanoic acid + NADP(3-) + TRNA (Glu) | cytosol | - | EEGBOGML_02869 | -
__Ecoli_panGEMs__GLUTRS: Glutamyl-tRNA synthetase | ATP(4-) + L-glutamate(1-) + TRNA (Glu) → adenosine 5'-monophosphate(2-) + L-Glutamyl-tRNA(Glu) + diphosphate(3-) | cytosol | - | EEGBOGML_03513 | -
GLUDy_1: glutamate dehydrogenase (NADP) | L-glutamate(1-) + H2O + NADP(3-) ⇌ 2-oxoglutarate(2-) + hydron + NADPH(4-) + ammonium | cytosol | - | EEGBOGML_02211 or (EEGBOGML_04492 and EEGBOGML_04491) | -
__Ecoli_panGEMs__KAS14: Beta-ketoacyl-ACP synthase | Acetyl-ACP + hydron + Malonyl-[acyl-carrier protein] → Acyl carrier protein + Acetoacetyl-ACP + CO2 | cytosol | - | EEGBOGML_03446 or EEGBOGML_02972 | -
__Ecoli_panGEMs__AACPS1: Acyl-[acyl-carrier-protein] synthetase (n-C14:0) | Acyl carrier protein + ATP(4-) + tetradecanoate → adenosine 5'-monophosphate(2-) + Myristoyl-ACP (n-C14:0ACP) + diphosphate(3-) | cytosol | - | EEGBOGML_02973 and EEGBOGML_03995 | -
__Ecoli_panGEMs__EDTXS2: Endotoxin Synthesis (myristoyl transferase) | KDO(2)-lipid IV(A) with laurate + Myristoyl-ACP (n-C14:0ACP) → Acyl carrier protein + (Kdo)2-lipid A(6-) (E. coli) | cytosol | - | EEGBOGML_02117 | -
__Ecoli_panGEMs__MCOATA: Malonyl-CoA-ACP transacylase | Acyl carrier protein + malonyl-CoA(5-) ⇌ coenzyme A(4-) + Malonyl-[acyl-carrier protein] | cytosol | - | EEGBOGML_02973 and EEGBOGML_02975 | -
__Ecoli_panGEMs__MACPD: Malonyl-ACP decarboxylase | hydron + Malonyl-[acyl-carrier protein] → Acetyl-ACP + CO2 | cytosol | - | EEGBOGML_03446 | -
__Ecoli_panGEMs__ACOATA: Acetyl-CoA ACP transacylase | Acyl carrier protein + acetyl-CoA(4-) ⇌ Acetyl-ACP + coenzyme A(4-) | cytosol | - | EEGBOGML_02973 and EEGBOGML_02976 | -
__Ecoli_panGEMs__ACPS1: Acyl-carrier protein synthase | Apoprotein + coenzyme A(4-) → Acyl carrier protein + hydron + adenosine 3',5'-bismonophosphate(4-) | cytosol | - | EEGBOGML_03679 or EEGBOGML_04744 | -
__Ecoli_panGEMs__AACPS2: Acyl-[acyl-carrier-protein] synthetase  (n-C14:1) | Acyl carrier protein + ATP(4-) + myristoleate → adenosine 5'-monophosphate(2-) + diphosphate(3-) + Cis-tetradec-7-enoyl-[acyl-carrier protein] (n-C14:1) | cytosol | - | EEGBOGML_02973 and EEGBOGML_03995 | -
__Ecoli_panGEMs__3OAS161: 3-oxoacyl-[acyl-carrier-protein] synthase (n-C16:1) | hydron + Malonyl-[acyl-carrier protein] + Cis-tetradec-7-enoyl-[acyl-carrier protein] (n-C14:1) → 3-oxo-cis-palm-9-eoyl-[acyl-carrier protein] + Acyl carrier protein + CO2 | cytosol | - | EEGBOGML_03446 | -
__Ecoli_panGEMs__3OAR161: 3-oxoacyl-[acyl-carrier-protein] reductase (n-C16:1) | 3-oxo-cis-palm-9-eoyl-[acyl-carrier protein] + hydron + NADPH(4-) → (R)-3-hydroxy-cis-palm-9-eoyl-[acyl-carrier protein] + NADP(3-) | cytosol | - | EEGBOGML_02974 | -
__Ecoli_panGEMs__3HAD161: 3-hydroxyacyl-[acyl-carrier-protein] dehydratase (n-C16:1) | (R)-3-hydroxy-cis-palm-9-eoyl-[acyl-carrier protein] → H2O + Trans-3-cis-9-palmitoleoyl-[acyl-carrier protein] | cytosol | - | EEGBOGML_03096 or EEGBOGML_00941 | -
__Ecoli_panGEMs__EAR161x: Enoyl-[acyl-carrier-protein] reductase (NADH) (n-C16:1) | hydron + NADH(2-) + Trans-3-cis-9-palmitoleoyl-[acyl-carrier protein] → Cis-hexadec-9-enoyl-[acyl-carrier protein] (n-C16:1) + NAD(1-) | cytosol | - | EEGBOGML_02748 | -
__Ecoli_panGEMs__EDTXS3: Endotoxin Synthesis (palmitoleoyl ACP) | Cis-hexadec-9-enoyl-[acyl-carrier protein] (n-C16:1) + (KDO)2-lipid IVA(6-) → Acyl carrier protein + KDO(2)-lipid IV(A) with palmitoleoyl | cytosol | - | EEGBOGML_03490 | -
__Ecoli_panGEMs__AACPS3: Acyl-[acyl-carrier-protein] synthetase  (n-C16:0) | Acyl carrier protein + ATP(4-) + hexadecanoate → adenosine 5'-monophosphate(2-) + Palmitoyl-ACP (n-C16:0ACP) + diphosphate(3-) | cytosol | - | EEGBOGML_02973 and EEGBOGML_03995 | -
__Ecoli_panGEMs__G3PAT160: Glycerol-3-phosphate acyltransferase (C16:0) | sn-glycerol 3-phosphate(2-) + Palmitoyl-ACP (n-C16:0ACP) → 1-palmitoyl-sn-glycerol 3-phosphate(2-) + Acyl carrier protein | cytosol | - | EEGBOGML_02973 and EEGBOGML_00346 | -
__Ecoli_panGEMs__AGPAT160: 1-hexadecanoyl-sn-glycerol 3-phosphate O-acyltransferase (n-C16:0) | 1-palmitoyl-sn-glycerol 3-phosphate(2-) + Palmitoyl-ACP (n-C16:0ACP) → Acyl carrier protein + 1,2-dihexadecanoyl-sn-glycerol-3-phosphate(2-) | cytosol | - | EEGBOGML_04292 | -
__Ecoli_panGEMs__AACPS4: Acyl-[acyl-carrier-protein] synthetase  (n-C16:1) | Acyl carrier protein + ATP(4-) + palmitoleate → adenosine 5'-monophosphate(2-) + Cis-hexadec-9-enoyl-[acyl-carrier protein] (n-C16:1) + diphosphate(3-) | cytosol | - | EEGBOGML_03995 and EEGBOGML_02973 | -
__Ecoli_panGEMs__3OAS181: 3-oxoacyl-[acyl-carrier-protein] synthase (n-C18:1) | hydron + Cis-hexadec-9-enoyl-[acyl-carrier protein] (n-C16:1) + Malonyl-[acyl-carrier protein] → 3-oxo-cis-vacc-11-enoyl-[acyl-carrier protein] + Acyl carrier protein + CO2 | cytosol | - | EEGBOGML_02972 | -
__Ecoli_panGEMs__3OAR181: 3-oxoacyl-[acyl-carrier-protein] reductase (n-C18:1) | 3-oxo-cis-vacc-11-enoyl-[acyl-carrier protein] + hydron + NADPH(4-) → (R)-3-hydroxy-cis-vacc-11-enoyl-[acyl-carrier protein] + NADP(3-) | cytosol | - | EEGBOGML_02974 | -
__Ecoli_panGEMs__3HAD181: 3-hydroxyacyl-[acyl-carrier-protein] dehydratase (n-C18:1) | (R)-3-hydroxy-cis-vacc-11-enoyl-[acyl-carrier protein] → H2O + Trans-3-cis-11-vacceoyl-[acyl-carrier protein] | cytosol | - | EEGBOGML_03096 or EEGBOGML_00941 | -
__Ecoli_panGEMs__EAR181x: Enoyl-[acyl-carrier-protein] reductase (NADH) (n-C18:1) | hydron + NADH(2-) + Trans-3-cis-11-vacceoyl-[acyl-carrier protein] → NAD(1-) + Cis-octadec-11-enoyl-[acyl-carrier protein] (n-C18:1) | cytosol | - | EEGBOGML_02748 | -
__Ecoli_panGEMs__G3PAT181: Glycerol-3-phosphate acyltransferase (C18:1) | sn-glycerol 3-phosphate(2-) + Cis-octadec-11-enoyl-[acyl-carrier protein] (n-C18:1) → 1-octadec-11-enoyl-sn-glycerol 3-phosphate + Acyl carrier protein | cytosol | - | EEGBOGML_02973 and EEGBOGML_00346 | -
__Ecoli_panGEMs__AGPAT181: 1-octadec-7-enoyl-sn-glycerol 3-phosphate O-acyltransferase (n-C18:1) | 1-octadec-11-enoyl-sn-glycerol 3-phosphate + Cis-octadec-11-enoyl-[acyl-carrier protein] (n-C18:1) → Acyl carrier protein + 1,2-dioctadec-11-enoyl-sn-glycerol 3-phosphate | cytosol | - | EEGBOGML_04292 | -
__Ecoli_panGEMs__UAGAAT: UDP-N-acetylglucosamine acyltransferase | (R)-3-Hydroxytetradecanoyl-[acyl-carrier protein] + UDP-N-acetyl-alpha-D-glucosamine(2-) ⇌ Acyl carrier protein + UDP-3-O-[(3R)-3-hydroxytetradecanoyl]-N-acetylglucosamine(2-) | cytosol | - | EEGBOGML_02973 and EEGBOGML_00942 | -
__Ecoli_panGEMs__AACPS5: Acyl-[acyl-carrier-protein] synthetase  (n-C18:1) | Acyl carrier protein + ATP(4-) + oleate → adenosine 5'-monophosphate(2-) + Cis-octadec-11-enoyl-[acyl-carrier protein] (n-C18:1) + diphosphate(3-) | cytosol | - | EEGBOGML_02973 and EEGBOGML_03995 | -
__Ecoli_panGEMs__ACPPAT181: Acyl-(acyl carrier protein):phosphate acyltransferase (C18:1) | hydron + Cis-octadec-11-enoyl-[acyl-carrier protein] (n-C18:1) + phosphate → Acyl carrier protein + Octadecanoyl-phosphate (n-C18:1) | cytosol | - | EEGBOGML_02973 and EEGBOGML_02977 | -
__Ecoli_panGEMs__AACPS8: Acyl-[acyl-carrier-protein] synthetase  (n-C10:0) | Acyl carrier protein + ATP(4-) + decanoate → adenosine 5'-monophosphate(2-) + Decanoyl-ACP (n-C10:0ACP) + diphosphate(3-) | cytosol | - | EEGBOGML_02973 and EEGBOGML_03995 | -
__Ecoli_panGEMs__3OAS120: 3-oxoacyl-[acyl-carrier-protein] synthase (n-C12:0) | Decanoyl-ACP (n-C10:0ACP) + hydron + Malonyl-[acyl-carrier protein] → 3-Oxododecanoyl-[acyl-carrier protein] + Acyl carrier protein + CO2 | cytosol | - | EEGBOGML_02972 or EEGBOGML_03446 | -
__Ecoli_panGEMs__3OAR120: 3-oxoacyl-[acyl-carrier-protein] reductase (n-C12:0) | 3-Oxododecanoyl-[acyl-carrier protein] + hydron + NADPH(4-) ⇌ (R)-3-Hydroxydodecanoyl-[acyl-carrier protein] + NADP(3-) | cytosol | - | EEGBOGML_02974 | -
__Ecoli_panGEMs__3HAD120: 3-hydroxyacyl-[acyl-carrier-protein] dehydratase (n-C12:0) | (R)-3-Hydroxydodecanoyl-[acyl-carrier protein] → H2O + Trans-Dodec-2-enoyl-[acyl-carrier protein] | cytosol | - | EEGBOGML_00941 or EEGBOGML_03096 | -
__Ecoli_panGEMs__EAR120y: Enoyl-[acyl-carrier-protein] reductase (NADPH) (n-C12:0) | hydron + NADPH(4-) + Trans-Dodec-2-enoyl-[acyl-carrier protein] → Dodecanoyl-ACP (n-C12:0ACP) + NADP(3-) | cytosol | - | EEGBOGML_02748 | -
__Ecoli_panGEMs__EDTXS1: Endotoxin Synthesis (lauroyl transferase) | Dodecanoyl-ACP (n-C12:0ACP) + (KDO)2-lipid IVA(6-) → Acyl carrier protein + KDO(2)-lipid IV(A) with laurate | cytosol | - | EEGBOGML_03014 | -
__Ecoli_panGEMs__AACPS9: Acyl-[acyl-carrier-protein] synthetase  (n-C8:0) | Acyl carrier protein + ATP(4-) + octanoate → adenosine 5'-monophosphate(2-) + Octanoyl-ACP (n-C8:0ACP) + diphosphate(3-) | cytosol | - | EEGBOGML_02973 and EEGBOGML_03995 | -
__Ecoli_panGEMs__3OAS100: 3-oxoacyl-[acyl-carrier-protein] synthase (n-C10:0) | hydron + Malonyl-[acyl-carrier protein] + Octanoyl-ACP (n-C8:0ACP) → 3-Oxodecanoyl-[acyl-carrier protein] + Acyl carrier protein + CO2 | cytosol | - | EEGBOGML_03446 or EEGBOGML_02972 | -
__Ecoli_panGEMs__3OAR100: 3-oxoacyl-[acyl-carrier-protein] reductase (n-C10:0) | 3-Oxodecanoyl-[acyl-carrier protein] + hydron + NADPH(4-) ⇌ (R)-3-Hydroxydecanoyl-[acyl-carrier protein] + NADP(3-) | cytosol | - | EEGBOGML_02974 | -
__Ecoli_panGEMs__3HAD100: 3-hydroxyacyl-[acyl-carrier-protein] dehydratase (n-C10:0) | (R)-3-Hydroxydecanoyl-[acyl-carrier protein] → H2O + Trans-Dec-2-enoyl-[acyl-carrier protein] | cytosol | - | EEGBOGML_03096 or EEGBOGML_00941 | -
__Ecoli_panGEMs__T2DECAI: Trans-2-decenoyl-ACP isomerase | Trans-Dec-2-enoyl-[acyl-carrier protein] ⇌ Cis-dec-3-enoyl-[acyl-carrier protein] (n-C10:1) | cytosol | - | EEGBOGML_03096 | -
__Ecoli_panGEMs__3OAS121: 3-oxoacyl-[acyl-carrier-protein] synthase (n-C12:1) | Cis-dec-3-enoyl-[acyl-carrier protein] (n-C10:1) + hydron + Malonyl-[acyl-carrier protein] → 3-oxo-cis-dodec-5-enoyl-[acyl-carrier protein] + Acyl carrier protein + CO2 | cytosol | - | EEGBOGML_03446 | -
__Ecoli_panGEMs__3OAR121: 3-oxoacyl-[acyl-carrier-protein] reductase (n-C12:1) | 3-oxo-cis-dodec-5-enoyl-[acyl-carrier protein] + hydron + NADPH(4-) → (R)-3-hydroxy-cis-dodec-5-enoyl-[acyl-carrier protein] + NADP(3-) | cytosol | - | EEGBOGML_02974 | -
__Ecoli_panGEMs__3HAD121: 3-hydroxyacyl-[acyl-carrier-protein] dehydratase (n-C12:1) | (R)-3-hydroxy-cis-dodec-5-enoyl-[acyl-carrier protein] → H2O + Trans-3-cis-5-dodecenoyl-[acyl-carrier protein] | cytosol | - | EEGBOGML_03096 or EEGBOGML_00941 | -
__Ecoli_panGEMs__EAR121y: Enoyl-[acyl-carrier-protein] reductase (NADPH) (n-C12:1) | hydron + NADPH(4-) + Trans-3-cis-5-dodecenoyl-[acyl-carrier protein] → Cis-dodec-5-enoyl-[acyl-carrier protein] (n-C12:1) + NADP(3-) | cytosol | - | EEGBOGML_02748 | -
__Ecoli_panGEMs__3OAS141: 3-oxoacyl-[acyl-carrier-protein] synthase (n-C14:1) | Cis-dodec-5-enoyl-[acyl-carrier protein] (n-C12:1) + hydron + Malonyl-[acyl-carrier protein] → 3-oxo-cis-myristol-7-eoyl-[acyl-carrier protein] + Acyl carrier protein + CO2 | cytosol | - | EEGBOGML_03446 | -
__Ecoli_panGEMs__3OAR141: 3-oxoacyl-[acyl-carrier-protein] reductase (n-C14:1) | 3-oxo-cis-myristol-7-eoyl-[acyl-carrier protein] + hydron + NADPH(4-) → (R)-3-hydroxy-cis-myristol-7-eoyl-[acyl-carrier protein] + NADP(3-) | cytosol | - | EEGBOGML_02974 | -
__Ecoli_panGEMs__3HAD141: 3-hydroxyacyl-[acyl-carrier-protein] dehydratase (n-C14:1) | (R)-3-hydroxy-cis-myristol-7-eoyl-[acyl-carrier protein] → H2O + Trans-3-cis-7-myristoleoyl-[acyl-carrier protein] | cytosol | - | EEGBOGML_03096 or EEGBOGML_00941 | -
__Ecoli_panGEMs__EAR141y: Enoyl-[acyl-carrier-protein] reductase (NADPH) (n-C14:1) | hydron + NADPH(4-) + Trans-3-cis-7-myristoleoyl-[acyl-carrier protein] → NADP(3-) + Cis-tetradec-7-enoyl-[acyl-carrier protein] (n-C14:1) | cytosol | - | EEGBOGML_02748 | -
__Ecoli_panGEMs__G3PAT141: Glycerol-3-phosphate acyltransferase (C14:1) | sn-glycerol 3-phosphate(2-) + Cis-tetradec-7-enoyl-[acyl-carrier protein] (n-C14:1) → 1-tetradec-7-enoyl-sn-glycerol 3-phosphate + Acyl carrier protein | cytosol | - | EEGBOGML_02973 and EEGBOGML_00346 | -
__Ecoli_panGEMs__AGPAT141: 1-tetradec-7-enoyl-sn-glycerol 3-phosphate O-acyltransferase (n-C14:1) | 1-tetradec-7-enoyl-sn-glycerol 3-phosphate + Cis-tetradec-7-enoyl-[acyl-carrier protein] (n-C14:1) → Acyl carrier protein + 1,2-ditetradec-7-enoyl-sn-glycerol 3-phosphate | cytosol | - | EEGBOGML_04292 | -
__Ecoli_panGEMs__AACPS6: Acyl-[acyl-carrier-protein] synthetase  (n-C18:0) | Acyl carrier protein + ATP(4-) + octadecanoate → adenosine 5'-monophosphate(2-) + Octadecanoyl-ACP (n-C18:0ACP) + diphosphate(3-) | cytosol | - | EEGBOGML_02973 and EEGBOGML_03995 | -
__Ecoli_panGEMs__G3PAT180: Glycerol-3-phosphate acyltransferase (C18:0) | sn-glycerol 3-phosphate(2-) + Octadecanoyl-ACP (n-C18:0ACP) → 1-stearoyl-sn-glycero-3-phosphate(2-) + Acyl carrier protein | cytosol | - | EEGBOGML_02973 and EEGBOGML_00346 | -
__Ecoli_panGEMs__AGPAT180: 1-octadecanoyl-sn-glycerol 3-phosphate O-acyltransferase (n-C18:0) | 1-stearoyl-sn-glycero-3-phosphate(2-) + Octadecanoyl-ACP (n-C18:0ACP) → Acyl carrier protein + 1,2-dioctadecanoyl-sn-glycerol 3-phosphate | cytosol | - | EEGBOGML_04292 | -
__Ecoli_panGEMs__AACPS7: Acyl-[acyl-carrier-protein] synthetase  (n-C12:0) | Acyl carrier protein + ATP(4-) + dodecanoate → adenosine 5'-monophosphate(2-) + Dodecanoyl-ACP (n-C12:0ACP) + diphosphate(3-) | cytosol | - | EEGBOGML_02973 and EEGBOGML_03995 | -
__Ecoli_panGEMs__AGPAT120: 1-tetradecanoyl-sn-glycerol 3-phosphate O-acyltransferase (n-C12:0) | 1-lauroyl-sn-glycerol 3-phosphate(2-) + Dodecanoyl-ACP (n-C12:0ACP) → Acyl carrier protein + 1,2-didodecanoyl-sn-glycerol 3-phosphate | cytosol | - | EEGBOGML_04292 | -
__Ecoli_panGEMs__PAPA120: Phosphatidate phosphatase (n-C12:0) | H2O + 1,2-didodecanoyl-sn-glycerol 3-phosphate → 1,2-dilauroyl-sn-glycerol + phosphate | cytosol | - | EEGBOGML_02759 | -
__Ecoli_panGEMs__DAGK120: Diacylglycerol kinase (n-C12:0) | 1,2-dilauroyl-sn-glycerol + ATP(4-) → ADP(3-) + hydron + 1,2-didodecanoyl-sn-glycerol 3-phosphate | cytosol | - | EEGBOGML_00347 | -
__Ecoli_panGEMs__DASYN120: CDP-diacylglycerol synthetase (n-C12:0) | CTP(4-) + hydron + 1,2-didodecanoyl-sn-glycerol 3-phosphate → CDP-1,2-didodecanoylglycerol + diphosphate(3-) | cytosol | - | EEGBOGML_02661 | -
__Ecoli_panGEMs__PGSA120: Phosphatidylglycerol synthase (n-C12:0) | CDP-1,2-didodecanoylglycerol + sn-glycerol 3-phosphate(2-) → cytidine 5'-monophosphate(2-) + hydron + Phosphatidylglycerophosphate (didodecanoyl, n-C12:0) | cytosol | - | EEGBOGML_02062 | -
__Ecoli_panGEMs__PGPP120: Phosphatidylglycerol phosphate phosphatase (n-C14:0) | H2O + Phosphatidylglycerophosphate (didodecanoyl, n-C12:0) → Phosphatidylglycerol (didodecanoyl, n-C12:0) + phosphate | cytosol | - | EEGBOGML_01180 or EEGBOGML_02759 | -
__Ecoli_panGEMs__LPLIPAL2ATG120: Lysophospholipase L2 (acyltransferase, 2-acyl-glycerophosphoglycerol, n-C12:0) | 2-Acyl-sn-glycero-3-phosphoglycerol (n-C12:0) + Phosphatidylglycerol (didodecanoyl, n-C12:0) → Acyl phosphatidylglycerol (n-C12:0) + sn-glycero-3-phosphoglycerol(1-) | cytosol | - | EEGBOGML_00101 | -
__Ecoli_panGEMs__LPLIPAL2ATE120: Lysophospholipase L2 (acyltransferase, 2-acyl-glycerophosphoethanolamine, n-C12:0) | 2-Acyl-sn-glycero-3-phosphoethanolamine (n-C12:0) + Phosphatidylglycerol (didodecanoyl, n-C12:0) → Acyl phosphatidylglycerol (n-C12:0) + glycerophosphatidylethanolamine | cytosol | - | EEGBOGML_00101 | -
__Ecoli_panGEMs__FADRx: FAD reductase | FAD + hydron + NADH(2-) → FADH2(2-) + NAD(1-) | cytosol | - | EEGBOGML_00133 | -
__Ecoli_panGEMs__FE3Ri: Fe(III) reduction | FADH2(2-) + 2 iron(3+) → FAD + 2 iron(2+) + 2 hydron | cytosol | - | EEGBOGML_00133 | -
__Ecoli_panGEMs__SHCHF: Sirohydrochlorin ferrochelatase | iron(2+) + Sirohydrochlorin → 3 hydron + siroheme(8-) | cytosol | - | EEGBOGML_04641 | -
__Ecoli_panGEMs__FMNRx2: FMN reductase | FMN + hydron + NADPH(4-) → FMNH2(2-) + NADP(3-) | cytosol | - | EEGBOGML_00133 or EEGBOGML_03113 or (EEGBOGML_03727 and EEGBOGML_03728) | -
__Ecoli_panGEMs__FDMO: FMNH2-dependent monooxygenase | FMNH2(2-) + isethionate + dioxygen → FMN + (Z)-1,2-ethenediol + H2O + hydron + sulfite | cytosol | - | EEGBOGML_03115 | -
__Ecoli_panGEMs__ACP1_FMN: Acid phosphatase (FMN) | FMN + H2O → phosphate + riboflavin | cytosol | - | EEGBOGML_00088 or EEGBOGML_01213 or EEGBOGML_01625 | -
__Ecoli_panGEMs__RBFK: Riboflavin kinase | ATP(4-) + riboflavin → ADP(3-) + FMN + hydron | cytosol | - | EEGBOGML_00781 | -
__Ecoli_panGEMs__FMNRx: FMN reductase | FMN + hydron + NADH(2-) → FMNH2(2-) + NAD(1-) | cytosol | - | EEGBOGML_03113 or EEGBOGML_00133 | -
__Ecoli_panGEMs__FDMO3: FMNH2-dependent monooxygenase (ethanesulfonate) | ethanesulfonate + FMNH2(2-) + dioxygen → acetaldehyde + FMN + H2O + hydron + sulfite | cytosol | - | EEGBOGML_03115 | -
__Ecoli_panGEMs__MTHFR2: 5,10-methylenetetrahydrofolate reductase (NADH) | 2 hydron + (6R)-5,10-methylenetetrahydrofolate(2-) + NADH(2-) → 5-Methyltetrahydrofolate + NAD(1-) | cytosol | - | EEGBOGML_00234 | -
__Ecoli_panGEMs__METS: Methionine synthase | 5-Methyltetrahydrofolate + L-homocysteine zwitterion → hydron + L-methionine + (6S)-5,6,7,8-tetrahydrofolate(2-) | cytosol | - | EEGBOGML_00310 or EEGBOGML_00105 | -
__Ecoli_panGEMs__KAS15: Beta-ketoacyl-ACP synthase (2) | acetyl-CoA(4-) + hydron + Malonyl-[acyl-carrier protein] → Acetoacetyl-ACP + CO2 + coenzyme A(4-) | cytosol | - | EEGBOGML_02976 | -
__Ecoli_panGEMs__3OAR40: 3-oxoacyl-[acyl-carrier-protein] reductase (n-C4:0) | Acetoacetyl-ACP + hydron + NADPH(4-) ⇌ (3R)-3-Hydroxyacyl-[acyl-carrier protein] + NADP(3-) | cytosol | - | EEGBOGML_02974 | -
__Ecoli_panGEMs__3HAD40: 3-hydroxyacyl-[acyl-carrier-protein] dehydratase (n-C4:0) | (3R)-3-Hydroxyacyl-[acyl-carrier protein] → But-2-enoyl-[acyl-carrier protein] + H2O | cytosol | - | EEGBOGML_03096 or EEGBOGML_00941 | -
__Ecoli_panGEMs__EAR40y: Enoyl-[acyl-carrier-protein] reductase (NADPH) (n-C4:0) | But-2-enoyl-[acyl-carrier protein] + hydron + NADPH(4-) → Butyryl-ACP (n-C4:0ACP) + NADP(3-) | cytosol | - | EEGBOGML_02748 | -
__Ecoli_panGEMs__3OAS60: 3-oxoacyl-[acyl-carrier-protein] synthase (n-C6:0) | Butyryl-ACP (n-C4:0ACP) + hydron + Malonyl-[acyl-carrier protein] → 3-Oxohexanoyl-[acyl-carrier protein] + Acyl carrier protein + CO2 | cytosol | - | EEGBOGML_02972 or EEGBOGML_03446 | -
__Ecoli_panGEMs__3OAR60: 3-oxoacyl-[acyl-carrier-protein] reductase (n-C6:0) | 3-Oxohexanoyl-[acyl-carrier protein] + hydron + NADPH(4-) ⇌ (R)-3-Hydroxyhexanoyl-[acyl-carrier protein] + NADP(3-) | cytosol | - | EEGBOGML_02974 | -
__Ecoli_panGEMs__3HAD60: 3-hydroxyacyl-[acyl-carrier-protein] dehydratase (n-C6:0) | (R)-3-Hydroxyhexanoyl-[acyl-carrier protein] → H2O + Trans-Hex-2-enoyl-[acyl-carrier protein] | cytosol | - | EEGBOGML_03096 or EEGBOGML_00941 | -
__Ecoli_panGEMs__EAR60y: Enoyl-[acyl-carrier-protein] reductase (NADPH) (n-C6:0) | hydron + NADPH(4-) + Trans-Hex-2-enoyl-[acyl-carrier protein] → Hexanoyl-ACP (n-C6:0ACP) + NADP(3-) | cytosol | - | EEGBOGML_02748 | -
__Ecoli_panGEMs__3OAS80: 3-oxoacyl-[acyl-carrier-protein] synthase (n-C8:0) | hydron + Hexanoyl-ACP (n-C6:0ACP) + Malonyl-[acyl-carrier protein] → 3-Oxooctanoyl-[acyl-carrier protein] + Acyl carrier protein + CO2 | cytosol | - | EEGBOGML_03446 or EEGBOGML_02972 | -
__Ecoli_panGEMs__3OAR80: 3-oxoacyl-[acyl-carrier-protein] reductase (n-C8:0) | 3-Oxooctanoyl-[acyl-carrier protein] + hydron + NADPH(4-) ⇌ (R)-3-Hydroxyoctanoyl-[acyl-carrier protein] + NADP(3-) | cytosol | - | EEGBOGML_02974 | -
__Ecoli_panGEMs__3HAD80: 3-hydroxyacyl-[acyl-carrier-protein] dehydratase (n-C8:0) | (R)-3-Hydroxyoctanoyl-[acyl-carrier protein] → H2O + Trans-Oct-2-enoyl-[acyl-carrier protein] | cytosol | - | EEGBOGML_03096 or EEGBOGML_00941 | -
__Ecoli_panGEMs__EAR80y: Enoyl-[acyl-carrier-protein] reductase (NADPH) (n-C8:0) | hydron + NADPH(4-) + Trans-Oct-2-enoyl-[acyl-carrier protein] → NADP(3-) + Octanoyl-ACP (n-C8:0ACP) | cytosol | - | EEGBOGML_02748 | -
__Ecoli_panGEMs__FA80ACPHi: Fatty-acyl-ACP hydrolase | H2O + Octanoyl-ACP (n-C8:0ACP) → Acyl carrier protein + hydron + octanoate | cytosol | - | EEGBOGML_01162 | -
__Ecoli_panGEMs__DASYN161: CDP-diacylglycerol synthetase (n-C16:1) | CTP(4-) + hydron + 1,2-dihexadec-9-enoyl-sn-glycerol 3-phosphate → CDP-1,2-dihexadec-9-enoylglycerol + diphosphate(3-) | cytosol | - | EEGBOGML_00936 | -
__Ecoli_panGEMs__CDAPPA161: CDP-Diacylglycerol pyrophostatase (n-C16:1) | CDP-1,2-dihexadec-9-enoylglycerol + H2O → cytidine 5'-monophosphate(2-) + 2 hydron + 1,2-dihexadec-9-enoyl-sn-glycerol 3-phosphate | cytosol | - | EEGBOGML_00207 | -
__Ecoli_panGEMs__PAPA161: Phosphatidate phosphatase (n-C16:1) | H2O + 1,2-dihexadec-9-enoyl-sn-glycerol 3-phosphate → 1,2-di-palmitoleoyl-2-sn-glycerol + phosphate | cytosol | - | EEGBOGML_02759 | -
__Ecoli_panGEMs__DAGK161: Diacylglycerol kinase (n-C16:1) | 1,2-di-palmitoleoyl-2-sn-glycerol + ATP(4-) → ADP(3-) + hydron + 1,2-dihexadec-9-enoyl-sn-glycerol 3-phosphate | cytosol | - | EEGBOGML_00347 | -
__Ecoli_panGEMs__RNDR1b: Ribonucleoside-diphosphate reductase (ADP) (glutaredoxin) | ADP(3-) + Glutaredoxin (reduced) → dADP(3-) + Glutaredoxin (oxidized) + H2O | cytosol | - | (EEGBOGML_03824 and EEGBOGML_03823 and EEGBOGML_03004) or (EEGBOGML_03824 and EEGBOGML_03823 and EEGBOGML_04924) or (EEGBOGML_01630 and EEGBOGML_03824 and EEGBOGML_03823) or (EEGBOGML_03824 and EEGBOGML_03823 and EEGBOGML_02371) | -
__Ecoli_panGEMs__GRXR: Glutaredoxin reductase | Glutaredoxin (oxidized) + 2 glutathionate(1-) → Glutaredoxin (reduced) + glutathione disulfide(2-) | cytosol | - | EEGBOGML_03004 or EEGBOGML_04924 or EEGBOGML_02371 or EEGBOGML_01630 | -
__Ecoli_panGEMs__RNDR3b: Ribonucleoside-diphosphate reductase (CDP) (glutaredoxin) | CDP(3-) + Glutaredoxin (reduced) → dCDP(3-) + Glutaredoxin (oxidized) + H2O | cytosol | - | (EEGBOGML_01630 and EEGBOGML_03824 and EEGBOGML_03823) or (EEGBOGML_03824 and EEGBOGML_03823 and EEGBOGML_04924) or (EEGBOGML_03824 and EEGBOGML_03823 and EEGBOGML_03004) or (EEGBOGML_03824 and EEGBOGML_03823 and EEGBOGML_02371) | -
__Ecoli_panGEMs__RNDR4b: Ribonucleoside-diphosphate reductase (UDP) (glutaredoxin) | Glutaredoxin (reduced) + UDP(3-) → dUDP(3-) + Glutaredoxin (oxidized) + H2O | cytosol | - | (EEGBOGML_01630 and EEGBOGML_03824 and EEGBOGML_03823) or (EEGBOGML_03824 and EEGBOGML_03823 and EEGBOGML_04924) or (EEGBOGML_03824 and EEGBOGML_03823 and EEGBOGML_02371) or (EEGBOGML_03824 and EEGBOGML_03823 and EEGBOGML_03004) | -
__Ecoli_panGEMs__PAPSR2: Phosphoadenylyl-sulfate reductase (glutaredoxin) | Glutaredoxin (reduced) + 3'-phosphonato-5'-adenylyl sulfate(4-) → Glutaredoxin (oxidized) + 2 hydron + adenosine 3',5'-bismonophosphate(4-) + sulfite | cytosol | - | (EEGBOGML_04924 and EEGBOGML_03729) or (EEGBOGML_01630 and EEGBOGML_03729) or (EEGBOGML_03004 and EEGBOGML_03729) or (EEGBOGML_02371 and EEGBOGML_03729) | -
__Ecoli_panGEMs__DASYN181: CDP-diacylglycerol synthetase (n-C18:1) | CTP(4-) + hydron + 1,2-dioctadec-11-enoyl-sn-glycerol 3-phosphate → CDP-1,2-dioctadec-11-enoylglycerol + diphosphate(3-) | cytosol | - | EEGBOGML_00936 | -
__Ecoli_panGEMs__CDAPPA181: CDP-Diacylglycerol pyrophostatase (n-C18:1) | CDP-1,2-dioctadec-11-enoylglycerol + H2O → cytidine 5'-monophosphate(2-) + 2 hydron + 1,2-dioctadec-11-enoyl-sn-glycerol 3-phosphate | cytosol | - | EEGBOGML_00207 | -
__Ecoli_panGEMs__PAPA181: Phosphatidate phosphatase (n-C18:1) | H2O + 1,2-dioctadec-11-enoyl-sn-glycerol 3-phosphate → 1,2-di-[(11Z)-octadecenoyl]glycerol + phosphate | cytosol | - | EEGBOGML_02759 | -
__Ecoli_panGEMs__DAGK181: Diacylglycerol kinase (n-C18:1) | 1,2-di-[(11Z)-octadecenoyl]glycerol + ATP(4-) → ADP(3-) + hydron + 1,2-dioctadec-11-enoyl-sn-glycerol 3-phosphate | cytosol | - | EEGBOGML_00347 | -
__Ecoli_panGEMs__EAR141x: Enoyl-[acyl-carrier-protein] reductase (NADH) (n-C14:1) | hydron + NADH(2-) + Trans-3-cis-7-myristoleoyl-[acyl-carrier protein] → NAD(1-) + Cis-tetradec-7-enoyl-[acyl-carrier protein] (n-C14:1) | cytosol | - | EEGBOGML_02748 | -
__Ecoli_panGEMs__FA141ACPHi: Fatty-acyl-ACP hydrolase | H2O + Cis-tetradec-7-enoyl-[acyl-carrier protein] (n-C14:1) → Acyl carrier protein + hydron + myristoleate | cytosol | - | EEGBOGML_01162 | -
__Ecoli_panGEMs__EAR181y: Enoyl-[acyl-carrier-protein] reductase (NADPH) (n-C18:1) | hydron + NADPH(4-) + Trans-3-cis-11-vacceoyl-[acyl-carrier protein] → NADP(3-) + Cis-octadec-11-enoyl-[acyl-carrier protein] (n-C18:1) | cytosol | - | EEGBOGML_02748 | -
__Ecoli_panGEMs__3OAR140: 3-oxoacyl-[acyl-carrier-protein] reductase (n-C14:0) | 3-Oxotetradecanoyl-[acyl-carrier protein] + hydron + NADPH(4-) ⇌ (R)-3-Hydroxytetradecanoyl-[acyl-carrier protein] + NADP(3-) | cytosol | - | EEGBOGML_02974 | -
__Ecoli_panGEMs__U23GAAT: UDP-3-O-(3-hydroxymyristoyl)glucosamine acyltransferase | (R)-3-Hydroxytetradecanoyl-[acyl-carrier protein] + UDP-3-O-[(3R)-3-hydroxytetradecanoyl]-alpha-D-glucosamine(1-) → Acyl carrier protein + hydron + UDP-2,3-bis(3-hydroxytetradecanoyl)glucosamine | cytosol | - | EEGBOGML_00940 | -
__Ecoli_panGEMs__USHD: UDP-sugar hydrolase | H2O + UDP-2,3-bis(3-hydroxytetradecanoyl)glucosamine → 2 hydron + lipid X(2-) + uridine 5'-monophosphate(2-) | cytosol | - | EEGBOGML_01294 | -
__Ecoli_panGEMs__DASYN140: CDP-diacylglycerol synthetase (n-C14:0) | CTP(4-) + hydron + 1,2-dimyrsitoylphosphatidate(2-) → CDP-1,2-ditetradecanoylglycerol + diphosphate(3-) | cytosol | - | EEGBOGML_00936 | -
__Ecoli_panGEMs__PSSA140: Phosphatidylserine syntase (n-C14:0) | CDP-1,2-ditetradecanoylglycerol + L-serine → cytidine 5'-monophosphate(2-) + hydron + Phosphatidylserine (ditetradecanoyl, n-C14:0) | cytosol | - | EEGBOGML_03701 | -
__Ecoli_panGEMs__PSD140: Phosphatidylserine decarboxylase (n-C14:0) | hydron + Phosphatidylserine (ditetradecanoyl, n-C14:0) → CO2 + Phosphatidylethanolamine (ditetradecanoyl, n-C14:0) | cytosol | - | EEGBOGML_00480 | -
__Ecoli_panGEMs__DASYN180: CDP-diacylglycerol synthetase (n-C18:0) | CTP(4-) + hydron + 1,2-dioctadecanoyl-sn-glycerol 3-phosphate → CDP-1,2-dioctadecanoylglycerol + diphosphate(3-) | cytosol | - | EEGBOGML_00936 | -
__Ecoli_panGEMs__PGSA180: Phosphatidylglycerol synthase (n-C18:0) | CDP-1,2-dioctadecanoylglycerol + sn-glycerol 3-phosphate(2-) → cytidine 5'-monophosphate(2-) + hydron + Phosphatidylglycerophosphate (dioctadecanoyl, n-C18:0) | cytosol | - | EEGBOGML_02062 | -
__Ecoli_panGEMs__PGPP180: Phosphatidylglycerol phosphate phosphatase (n-C18:0) | H2O + Phosphatidylglycerophosphate (dioctadecanoyl, n-C18:0) → Phosphatidylglycerol (dioctadecanoyl, n-C18:0) + phosphate | cytosol | - | EEGBOGML_01180 or EEGBOGML_02759 | -
__Ecoli_panGEMs__LPLIPAL2ATG180: Lysophospholipase L2 (acyltransferase, 2-acyl-glycerophosphoglycerol, n-C18:0) | 2-Acyl-sn-glycero-3-phosphoglycerol (n-C18:0) + Phosphatidylglycerol (dioctadecanoyl, n-C18:0) → Acyl phosphatidylglycerol (n-C18:0) + sn-glycero-3-phosphoglycerol(1-) | cytosol | - | EEGBOGML_00101 | -
__Ecoli_panGEMs__LPLIPAL2ATE180: Lysophospholipase L2 (acyltransferase, 2-acyl-glycerophosphoethanolamine, n-C18:0) | 2-octadecanoyl-sn-glycero-3-phosphoethanolamine + Phosphatidylglycerol (dioctadecanoyl, n-C18:0) → Acyl phosphatidylglycerol (n-C18:0) + glycerophosphatidylethanolamine | cytosol | - | EEGBOGML_00101 | -
__Ecoli_panGEMs__DASYN141: CDP-diacylglycerol synthetase (n-C14:1) | CTP(4-) + hydron + 1,2-ditetradec-7-enoyl-sn-glycerol 3-phosphate → CDP-1,2-ditetradec-7-enoylglycerol + diphosphate(3-) | cytosol | - | EEGBOGML_00936 | -
__Ecoli_panGEMs__CDAPPA141: CDP-Diacylglycerol pyrophostatase (n-C14:1) | CDP-1,2-ditetradec-7-enoylglycerol + H2O → cytidine 5'-monophosphate(2-) + 2 hydron + 1,2-ditetradec-7-enoyl-sn-glycerol 3-phosphate | cytosol | - | EEGBOGML_00207 | -
__Ecoli_panGEMs__PAPA141: Phosphatidate phosphatase (n-C14:1) | H2O + 1,2-ditetradec-7-enoyl-sn-glycerol 3-phosphate → 1,2-di-(7Z-tetradecenoyl)-sn-glycerol + phosphate | cytosol | - | EEGBOGML_02759 | -
__Ecoli_panGEMs__DAGK141: Diacylglycerol kinase (n-C14:1) | 1,2-di-(7Z-tetradecenoyl)-sn-glycerol + ATP(4-) → ADP(3-) + hydron + 1,2-ditetradec-7-enoyl-sn-glycerol 3-phosphate | cytosol | - | EEGBOGML_00347 | -
__Ecoli_panGEMs__EAR180x: Enoyl-[acyl-carrier-protein] reductase (NADH) (n-C18:0) | hydron + NADH(2-) + Trans-octadec-2-enoyl-[acyl-carrier protein] → NAD(1-) + Octadecanoyl-ACP (n-C18:0ACP) | cytosol | - | EEGBOGML_02748 | -
__Ecoli_panGEMs__ACPPAT180: Acyl-(acyl carrier protein):phosphate acyltransferase (C18:0) | hydron + Octadecanoyl-ACP (n-C18:0ACP) + phosphate → Acyl carrier protein + Octadecanoyl-phosphate (n-C18:0) | cytosol | - | EEGBOGML_02973 and EEGBOGML_02977 | -